One subsystem of SRR22360841_bin.2 (ParkinsonLab/Chicken_microbiome), a genome-scale metabolic model of an organism or community that the file does not name: 11 reactions and 2 genes.

- Phosphate + Adenosine <-> Adenine + Ribose 1-phosphate in the cytosol. Adenosine:phosphate alpha-D-ribosyltransferase (EC 2.4.2.1), encoded by k141_17710_427_1035.
- Phosphate + Deoxyadenosine <-> Adenine + deoxyribose-1-phosphate in the cytosol. Deoxyadenosine:orthophosphate ribosyltransferase (EC 2.4.2.1), encoded by k141_17710_427_1035.
- Phosphate + Deoxyguanosine <-> deoxyribose-1-phosphate + Guanine in the cytosol. Deoxyguanosine:orthophosphate ribosyltransferase (EC 2.4.2.2, 2.4.2.4), encoded by k141_11338_809_1999 or k141_17710_427_1035.
- Phosphate + Guanosine <-> Ribose 1-phosphate + Guanine in the cytosol. guanosine:phosphate alpha-D-ribosyltransferase (EC 2.4.2.1), encoded by k141_17710_427_1035.
- Phosphate + Inosine <-> Ribose 1-phosphate + HYXN in the cytosol. inosine:phosphate alpha-D-ribosyltransferase (EC 2.4.2.1), encoded by k141_17710_427_1035.
- Phosphate + Deoxyinosine <-> deoxyribose-1-phosphate + HYXN in the cytosol. Deoxyinosine:orthophosphate ribosyltransferase (EC 2.4.2.2, 2.4.2.4), encoded by k141_11338_809_1999 or k141_17710_427_1035.
- Phosphate + Deoxyuridine <-> Uracil + deoxyribose-1-phosphate in the cytosol. deoxyuridine:orthophosphate 2-deoxy-D-ribosyltransferase (EC 2.4.2.2, 2.4.2.4), encoded by k141_11338_809_1999 or k141_17710_427_1035.
- Phosphate + Nebularine <-> Ribose 1-phosphate + Purine in the cytosol. purine-nucleoside:phosphate ribosyltransferase (EC 2.4.2.1), encoded by k141_17710_427_1035.
- Phosphate + N-Ribosylnicotinamide -> H+ + Ribose 1-phosphate + Nicotinamide in the cytosol. N-Ribosylnicotinamide:orthophosphate ribosyltransferase (EC 2.4.2.1), encoded by k141_17710_427_1035.
- Phosphate + Nicotinate D-ribonucleoside -> H+ + Ribose 1-phosphate + Niacin in the cytosol. Nicotinate D-ribonucleoside:orthophosphate ribosyltransferase (EC 2.4.2.1), encoded by k141_17710_427_1035.
- Phosphate + Xanthosine -> Ribose 1-phosphate + XAN in the cytosol. Xanthosine:orthophosphate ribosyltransferase (EC 2.4.2.1), encoded by k141_17710_427_1035.

Genes: k141_17710_427_1035, k141_11338_809_1999

Subsystem: guanine and guanosine salvage